Mevalonate Branch of Isoprenoid Biosynthesis in Ehrlichia ruminantium str. Gardel
Subsystem of Ehrlichia_ruminantium_str._Gardel_SEED_model (yw595/SEED), a genome-scale metabolic model of Ehrlichia ruminantium str. Gardel. It holds 6 reactions and 5 genes.

reaction | equation | compartment | EC | gene rule | PMID
rxn04113: isopentenyl-diphosphate:NAD(P)+ oxidoreductase | NADPH + H+ + 1-Hydroxy-2-methyl-2-butenyl 4-diphosphate → H2O + NADP + Isopentenyldiphosphate | cytosol | 1.17.1.2 | peg.926 | -
rxn04996: dimethyallyl diphosphate:NADP+ oxidoreductase | NADPH + H+ + 1-Hydroxy-2-methyl-2-butenyl 4-diphosphate → H2O + NADP + DMAPP | cytosol | 1.17.1.2 | peg.926 | -
rxn03958: 1-Deoxy-D-xylulose-5-phosphate isomeroreductase | NADP + 2-C-methyl-D-erythritol4-phosphate ⇌ NADPH + H+ + 1-deoxy-D-xylulose5-phosphate | cytosol | 1.1.1.267 | peg.841 | -
rxn03907: CTP: 2-C-Methyl-D-erythritol 4-phosphate cytidylyltransferase | CTP + 2-C-methyl-D-erythritol4-phosphate ⇌ PPi + 4--cytidine5-diphospho-2-C-methyl-D-erythritol | cytosol | 2.7.7.60 | peg.178 | -
rxn03908: ATP: 4-(Cytidine 5'-diphospho)-2-C-methyl-D-erythritol | ATP + 4--cytidine5-diphospho-2-C-methyl-D-erythritol ⇌ ADP + 2-phospho-4--cytidine5-diphospho-2-C-methyl-D-erythritol | cytosol | 2.7.1.148 | peg.556 | -
rxn03910: 2-Phospho-4-(cytidine 5'-diphospho)-2-C-methyl-D-erythritol | 2-phospho-4--cytidine5-diphospho-2-C-methyl-D-erythritol ⇌ CMP + 2-C-methyl-D-erythritol2-4-cyclodiphosphate | cytosol | 4.6.1.12 | peg.177 and peg.178 | -

Genes: peg.177, peg.178, peg.556, peg.926, peg.841